One subsystem of Path2Models BMID000000141360, a genome-scale metabolic model of Flavobacterium columnare (strain ATCC 49512 / CIP 103533 / TG 44/87): 3 reactions and 5 genes.
The model assigns no subsystems; reactions are grouped by the KEGG pathway of their KEGG reaction, so a group may be only a fragment of its pathway. Arrows are two-way because the pipeline did not curate directions.

1. succinyl-CoA:acetoacetate CoA-transferase, EC 2.8.3.5
   acetoacetate + succinyl-CoA(5-) ⇌ acetoacetyl-CoA(4-) + succinate(2-)  (intracellular)
   Genes: FCOL_08455 or FCOL_08465
   KEGG R00410

2. Acetyl-CoA:acetyl-CoA C-acetyltransferase, EC 2.3.1.16, 2.3.1.9
   CoA + acetoacetyl-CoA(4-) ⇌ 2 acetyl-CoA(4-)  (intracellular)
   Genes: FCOL_06405
   KEGG R00238

3. (S)-3-hydroxy-3-methylglutaryl-CoA acetoacetate-lyase (acetyl-CoA-forming), EC 4.1.3.4
   acetoacetate + acetyl-CoA(4-) ⇌ (3S)-3-hydroxy-3-methylglutaryl-CoA(5-)  (intracellular)
   Genes: FCOL_02865 or MetaCyc_GHZN_585_MONOMER
   KEGG R01360

Subsystem: Synthesis and degradation of ketone bodies